AGORA 1.03 Oribacterium sinus F0268: Valine, leucine, and isoleucine metabolism
Organism: Oribacterium sinus F0268
27 reactions and 19 genes.

1. dihydroxy-acid dehydratase (2,3-dihydroxy-3-methylbutanoate), EC 4.2.1.9
   (R)-2,3-Dihydroxy-3-methylbutanoate -> 3-methyl-2-oxobutanoate + H2O  (cytosol)
   Genes: 585501.3.peg.399

2. 3-methyl-2-oxobutanoate synthase
   3-Carboxy-3-hydroxy-4-methylpentanoate + CoA + H+ <-> 3-methyl-2-oxobutanoate + Acetyl-CoA + H2O  (cytosol)
   Genes: 585501.3.peg.6

3. 2-oxoisovalerate dehydrogenase (acylating; 3-methyl-2-oxobutanoate), EC 1.2.1.25
   3-methyl-2-oxobutanoate + CoA + NAD+ -> CO2 + isobutyryl-CoA(4-) + NADH  (cytosol)

4. Valine Transaminase, EC 2.6.1.42, 2.6.1.6
   2-Oxoglutarate + L-valine <-> 3-methyl-2-oxobutanoate + L-glutamate(1-)  (cytosol)
   Genes: 585501.3.peg.1868

5. Isoleucine Transaminase, EC 2.6.1.42
   2-Oxoglutarate + L-isoleucine <-> 3-methyl-2-oxopentanoate + L-glutamate(1-)  (cytosol)
   Genes: 585501.3.peg.1868

6. 2-oxoisovalerate dehydrogenase (acylating; 3-methyl-2-oxopentanoate), EC 1.2.1, 1.2.1.25
   3-methyl-2-oxopentanoate + CoA + NAD+ -> 2-methylbutanoyl-CoA(4-) + CO2 + NADH  (cytosol)
   Genes: unknown gene

7. (S)-2-methylbutanoyl-CoA:oxygen 2,3-oxidoreductase, EC 1.3.99.2
   2 2-methylbutanoyl-CoA(4-) + O2 -> 2 2-methylcrotonoyl-CoA(4-) + 2 H2O  (cytosol)
   Genes: g.2530.peg.624

8. Leucine Transaminase, EC 2.6.1.42, 2.6.1.6, 2.6.1.67
   2-Oxoglutarate + L-leucine <-> 4-methyl-2-oxopentanoate + L-glutamate(1-)  (cytosol)
   Genes: 585501.3.peg.1868

9. 2-oxoisovalerate dehydrogenase (acylating; 4-methyl-2-oxopentaoate), EC 1.2.1, 1.2.1.25
   4-methyl-2-oxopentanoate + CoA + NAD+ <-> CO2 + Isovaleryl-CoA + NADH  (cytosol)
   Genes: unknown gene

10. 3 hydroxyisobutyrate dehydrogenase
   3-hydroxy-2-methylpropanoate + NAD+ -> 2-methyl-3-oxopropanoate + H+ + NADH  (cytosol)
   Genes: g.2530.peg.1653

11. methylmalonate-semialdehyde dehydrogenase, EC 1.2.1.27
   2-methyl-3-oxopropanoate + CoA + NAD+ -> CO2 + NADH + Propanoyl-CoA  (cytosol)
   Genes: g.2530.peg.1398

12. 3-isopropylmalate dehydrogenase (EC 1.1.1.85)
   3-Carboxy-2-hydroxy-4-methylpentanoate + NAD+ <-> 3-Carboxy-4-methyl-2-oxopentanoate + H+ + NADH  (cytosol)
   Genes: 585501.3.peg.1953

13. 2-Oxo-4-methyl-3-carboxypentanoate decarboxylation, EC 1.1.1.85
   3-Carboxy-4-methyl-2-oxopentanoate + H+ -> 4-methyl-2-oxopentanoate + CO2  (cytosol)
   Genes: g.2530.peg.1329

14. 3-isopropylmalate dehydratase, EC 4.2.1.33
   3-Carboxy-2-hydroxy-4-methylpentanoate <-> 2-Isopropylmaleate + H2O  (cytosol)
   Genes: 585501.3.peg.401 or 585501.3.peg.402

15. 2-isopropylmalate hydratase, EC 4.2.1.33
   2-Isopropylmaleate + H2O <-> 3-Carboxy-3-hydroxy-4-methylpentanoate  (cytosol)
   Genes: g.2530.peg.1499 or g.2530.peg.1484 or (g.2530.peg.1484 and g.2530.peg.1499)

16. ketol-acid reductoisomerase (2,3-dihydroxy-3-methylbutanoate), EC 1.1.1.383, 1.1.1.86
   (R)-2,3-Dihydroxy-3-methylbutanoate + NADP+ <-> (S)-2-Acetolactate + H+ + NADPH  (cytosol)
   Genes: 585501.3.peg.439

17. 2-Acetolactate pyruvate-lyase (carboxylating), EC 2.2.1.6
   (S)-2-Acetolactate + Thiamine diphosphate <-> Hydroxy ethyl Thiamin diphosphate + pyruvate  (cytosol)
   Genes: 585501.3.peg.436 or 585501.3.peg.437 or 585501.3.peg.440 or 585501.3.peg.441

18. (S)-2-Aceto-2-hydroxybutanoate pyruvate-lyase (carboxylating)
   2-Oxobutanoate + Hydroxy ethyl Thiamin diphosphate <-> (S)-2-Aceto-2-hydroxybutanoate + Thiamine diphosphate  (cytosol)
   Genes: 585501.3.peg.436 or 585501.3.peg.437 or 585501.3.peg.440 or 585501.3.peg.441

19. (S)-2-Aceto-2-hydroxybutanoate isomerase
   (S)-2-Aceto-2-hydroxybutanoate <-> (R)-3-Hydroxy-3-methyl-2-oxopentanoate  (cytosol)
   Genes: g.2530.peg.1737 or g.2530.peg.1737

20. (R)-2,3-Dihydroxy-3-methylpentanoate:NADP+ oxidoreductase
   (R)-2,3-Dihydroxy-3-methylpentanoate + NADP+ <-> (R)-3-Hydroxy-3-methyl-2-oxopentanoate + H+ + NADPH  (cytosol)
   Genes: g.2530.peg.1737 or g.2530.peg.1737

21. ketol-acid reductoisomerase (2-Acetolactate), EC 1.1.1.86
   (S)-2-Aceto-2-hydroxybutanoate + H+ + NADPH <-> (R)-2,3-Dihydroxy-3-methylpentanoate + NADP+  (cytosol)
   Genes: 585501.3.peg.439

22. Dihydroxy-acid dehydratase (2,3-dihydroxy-3-methylpentanoate), EC 4.2.1.9
   (R)-2,3-Dihydroxy-3-methylpentanoate -> 3-methyl-2-oxopentanoate + H2O  (cytosol)
   Genes: 585501.3.peg.399

23. pyruvatethiamin diphosphate acetaldehydetransferase
   H+ + pyruvate + Thiamine diphosphate -> CO2 + Hydroxy ethyl Thiamin diphosphate  (cytosol)
   Genes: 585501.3.peg.436 or 585501.3.peg.437 or 585501.3.peg.440 or 585501.3.peg.441

24. (S)-2-Acetolactate isomerase
   (S)-2-Acetolactate <-> 2-Oxo-3-hydroxyisovalerate  (cytosol)
   Genes: g.2530.peg.1737

25. ketol-acid reductoisomerase (2,3-dihydroxy-3-methylbutanoate)
   (R)-2,3-Dihydroxy-3-methylbutanoate + NADP+ <-> 2-Oxo-3-hydroxyisovalerate + H+ + NADPH  (cytosol)
   Genes: 585501.3.peg.439

26. Methylmalonyl Coenzyme A Decarboxylase, EC 4.1.1.41, 4.1.1.9
   H+ + (S)-methylmalonyl-CoA(5-) -> CO2 + Propanoyl-CoA  (cytosol)
   Genes: g.2530.peg.1074

27. methylmalonate-semialdehyde dehydrogenase (malonic semialdehyde), EC 1.2.1, 1.2.1.18, 1.2.1.27
   CoA + 3-oxopropanoate + NAD+ -> Acetyl-CoA + CO2 + NADH  (cytosol)
   Genes: g.2530.peg.1398

Genes: g.2530.peg.1737, 585501.3.peg.6, 585501.3.peg.436, 585501.3.peg.437, 585501.3.peg.440, 585501.3.peg.441, g.2530.peg.624, 585501.3.peg.399, g.2530.peg.1653, 585501.3.peg.1868, 585501.3.peg.1953, 585501.3.peg.401, 585501.3.peg.402, g.2530.peg.1499, g.2530.peg.1484, 585501.3.peg.439, g.2530.peg.1074, g.2530.peg.1398, g.2530.peg.1329